Pathway: 2-Oxocarboxylic acid metabolism - Janibacter indicus
KEGG pathway jte01210
Organism: Janibacter indicus (Prokaryotes > Bacteria > Actinomycetota > Janibacter)
Derived from the reference map by orthology, which does not show that the pathway is active here.
Class: Pathway map

2-Oxocarboxylic acids, also called 2-oxo acids and alpha-keto acids, are the most elementary set of metabolites that includes pyruvate (2-oxopropanoate), 2-oxobutanoate, oxaloacetate (2-oxosuccinate) and 2-oxoglutarate. This diagram illustrates the architecture of chain extension and modification reaction modules for 2-oxocarboxylic acids. The chain extension module RM001 is a tricarboxylic pathway where acetyl-CoA derived carbon is used to extend the chain length by one. The chain modification modules RM002 (including RM032) and RM033, together with a reductive amination step (RC00006 or RC00036), generate basic and branched-chain amino acids, respectively. The modification module RM030 is used in the biosynthesis of glucosinolates, a class of plant secondary metabolites, for conversion to oxime followed by addition of thio-glucose moiety. Furthermore, the chain extension from 2-oxoadipate to 2-oxosuberate is followed by coenzyme B biosynthesis in methonogenic archaea.

## Valine/isoleucine biosynthesis, pyruvate => valine / 2-oxobutanoate => isoleucine (module M00019, complete in this genome)
1. Pyruvate => (S)-2-Acetolactate. (S)-2-Acetolactate + CO2 <=> 2 Pyruvate (R00226, EC 2.2.1.6). Catalysed by acetolactate synthase I/II/III large subunit: ASJ30_04620; acetolactate synthase I/III small subunit: ASJ30_04625.
2. (S)-2-Acetolactate <=> 3-Hydroxy-3-methyl-2-oxobutanoic acid (R05071, EC 1.1.1.86). Catalysed by ketol-acid reductoisomerase: ASJ30_04630.
3. 3-Hydroxy-3-methyl-2-oxobutanoic acid => (R)-2,3-Dihydroxy-3-methylbutanoate. (R)-2,3-Dihydroxy-3-methylbutanoate + NADP+ <=> 3-Hydroxy-3-methyl-2-oxobutanoic acid + NADPH + H+ (R04440, EC 1.1.1.86). Catalysed by ketol-acid reductoisomerase: ASJ30_04630.
- Alternative to steps 2-3: (S)-2-Acetolactate => (R)-2,3-Dihydroxy-3-methylbutanoate. (R)-2,3-Dihydroxy-3-methylbutanoate + NADP+ <=> (S)-2-Acetolactate + NADPH + H+ (R04439, EC 1.1.1.86). Catalysed by ketol-acid reductoisomerase: ASJ30_04630.
4. (R)-2,3-Dihydroxy-3-methylbutanoate => 3-Methyl-2-oxobutanoic acid. (R)-2,3-Dihydroxy-3-methylbutanoate <=> 3-Methyl-2-oxobutanoic acid + H2O (R04441, EC 4.2.1.9). Catalysed by dihydroxy-acid dehydratase: ASJ30_04640.
5. 3-Methyl-2-oxobutanoic acid <=> L-Valine. L-Valine + 2-Oxoglutarate <=> 3-Methyl-2-oxobutanoic acid + L-Glutamate (R01214, EC 2.6.1.42). Catalysed by branched-chain amino acid aminotransferase: ASJ30_04650, ASJ30_07075.
6. New starting compound: 2-Oxobutanoate => (S)-2-Aceto-2-hydroxybutanoate. Pyruvate + 2-Oxobutanoate <=> (S)-2-Aceto-2-hydroxybutanoate + CO2 (R08648, EC 2.2.1.6). Catalysed by acetolactate synthase I/II/III large subunit: ASJ30_04620; acetolactate synthase I/III small subunit: ASJ30_04625.
7. (S)-2-Aceto-2-hydroxybutanoate <=> (R)-3-Hydroxy-3-methyl-2-oxopentanoate (R05069, EC 1.1.1.86). Catalysed by ketol-acid reductoisomerase: ASJ30_04630.
8. (R)-3-Hydroxy-3-methyl-2-oxopentanoate => (R)-2,3-Dihydroxy-3-methylpentanoate. (R)-2,3-Dihydroxy-3-methylpentanoate + NADP+ <=> (R)-3-Hydroxy-3-methyl-2-oxopentanoate + NADPH + H+ (R05068, EC 1.1.1.86). Catalysed by ketol-acid reductoisomerase: ASJ30_04630.
9. (R)-2,3-Dihydroxy-3-methylpentanoate => (S)-3-Methyl-2-oxopentanoic acid. (R)-2,3-Dihydroxy-3-methylpentanoate <=> (S)-3-Methyl-2-oxopentanoic acid + H2O (R05070, EC 4.2.1.9). Catalysed by dihydroxy-acid dehydratase: ASJ30_04640.
10. (S)-3-Methyl-2-oxopentanoic acid <=> L-Isoleucine. L-Isoleucine + 2-Oxoglutarate <=> (S)-3-Methyl-2-oxopentanoic acid + L-Glutamate (R02199, EC 2.6.1.42). Catalysed by branched-chain amino acid aminotransferase: ASJ30_04650, ASJ30_07075.

## Citrate cycle, first carbon oxidation, oxaloacetate => 2-oxoglutarate (module M00010, complete in this genome)
1. Oxaloacetate + Acetyl-CoA => Citrate. Citrate + CoA <=> Acetyl-CoA + H2O + Oxaloacetate (R00351, EC 2.3.3.1). Catalysed by citrate synthase: ASJ30_01985, ASJ30_03445.
2. Citrate => Isocitrate. Citrate <=> cis-Aconitate + H2O (R01325, EC 4.2.1.3). Catalysed by aconitate hydratase: acnA (ASJ30_06870). Then: Isocitrate <=> cis-Aconitate + H2O (R01900, EC 4.2.1.3). Catalysed by aconitate hydratase: acnA. Alternatively: Citrate <=> Isocitrate (R01324, EC 4.2.1.3). Catalysed by aconitate hydratase: acnA.
3. Isocitrate => 2-Oxoglutarate. Isocitrate + NADP+ <=> Oxalosuccinate + NADPH + H+ (R01899, EC 1.1.1.42). Catalysed by isocitrate dehydrogenase: ASJ30_11665. Then: Oxalosuccinate <=> 2-Oxoglutarate + CO2 (R00268, EC 1.1.1.42). Catalysed by isocitrate dehydrogenase: ASJ30_11665. Alternatively: Isocitrate + NADP+ <=> 2-Oxoglutarate + CO2 + NADPH + H+ (R00267, EC 1.1.1.42). Catalysed by isocitrate dehydrogenase: ASJ30_11665.

## Ornithine biosynthesis, glutamate => ornithine (module M00028, complete in this genome)
1. L-Glutamate => N-Acetyl-L-glutamate. Acetyl-CoA + L-Glutamate <=> CoA + N-Acetyl-L-glutamate (R00259, EC 2.3.1.1). Catalysed by amino-acid N-acetyltransferase: ASJ30_12575; glutamate N-acetyltransferase / amino-acid N-acetyltransferase: ASJ30_08995; N-acetylglutamate synthase: ASJ30_03410.
2. N-Acetyl-L-glutamate => N-Acetyl-L-glutamate 5-phosphate. ATP + N-Acetyl-L-glutamate <=> ADP + N-Acetyl-L-glutamate 5-phosphate (R02649, EC 2.7.2.8). Catalysed by acetylglutamate kinase: ASJ30_08990.
3. N-Acetyl-L-glutamate 5-phosphate => N-Acetyl-L-glutamate 5-semialdehyde. N-Acetyl-L-glutamate 5-semialdehyde + Orthophosphate + NADP+ <=> N-Acetyl-L-glutamate 5-phosphate + NADPH + H+ (R03443, EC 1.2.1.38). Catalysed by N-acetyl-gamma-glutamyl-phosphate reductase: ASJ30_09000.
4. N-Acetyl-L-glutamate 5-semialdehyde => N-Acetylornithine. N-Acetylornithine + 2-Oxoglutarate <=> N-Acetyl-L-glutamate 5-semialdehyde + L-Glutamate (R02283, EC 2.6.1.11). Catalysed by acetylornithine/N-succinyldiaminopimelate aminotransferase: argD (ASJ30_08985).
5. N-Acetylornithine => L-Ornithine. N-Acetylornithine + L-Glutamate <=> L-Ornithine + N-Acetyl-L-glutamate (R02282, EC 2.3.1.35). Catalysed by glutamate N-acetyltransferase / amino-acid N-acetyltransferase: ASJ30_08995.

## Leucine biosynthesis, 2-oxoisovalerate => 2-oxoisocaproate (module M00432, complete in this genome)
1. 3-Methyl-2-oxobutanoic acid + Acetyl-CoA => alpha-Isopropylmalate. alpha-Isopropylmalate + CoA <=> Acetyl-CoA + 3-Methyl-2-oxobutanoic acid + H2O (R01213, EC 2.3.3.13). Catalysed by 2-isopropylmalate synthase: ASJ30_04660, ASJ30_09540.
2. alpha-Isopropylmalate => (2R,3S)-3-Isopropylmalate. alpha-Isopropylmalate <=> 2-Isopropylmaleate + H2O (R03968, EC 4.2.1.33). Catalysed by 3-isopropylmalate/(R)-2-methylmalate dehydratase large subunit: ASJ30_04775; 3-isopropylmalate/(R)-2-methylmalate dehydratase small subunit: ASJ30_04780. Then: (2R,3S)-3-Isopropylmalate <=> 2-Isopropylmaleate + H2O (R04001, EC 4.2.1.33). Catalysed by 3-isopropylmalate/(R)-2-methylmalate dehydratase large subunit: ASJ30_04775; 3-isopropylmalate/(R)-2-methylmalate dehydratase small subunit: ASJ30_04780.
3. (2R,3S)-3-Isopropylmalate => 4-Methyl-2-oxopentanoate. (2R,3S)-3-Isopropylmalate + NAD+ <=> (2S)-2-Isopropyl-3-oxosuccinate + NADH + H+ (R04426, EC 1.1.1.85). Catalysed by 3-isopropylmalate dehydrogenase: ASJ30_04645. Then: 4-Methyl-2-oxopentanoate + CO2 <=> (2S)-2-Isopropyl-3-oxosuccinate (R01652). Non-enzymatic.

## Ectoine biosynthesis, aspartate => ectoine (module M00033, complete in this genome)
1. L-Aspartate => 4-Phospho-L-aspartate. ATP + L-Aspartate <=> ADP + 4-Phospho-L-aspartate (R00480, EC 2.7.2.4). Catalysed by aspartate kinase: ASJ30_13280.
2. 4-Phospho-L-aspartate => L-Aspartate 4-semialdehyde. L-Aspartate 4-semialdehyde + Orthophosphate + NADP+ <=> 4-Phospho-L-aspartate + NADPH + H+ (R02291, EC 1.2.1.11). Catalysed by aspartate-semialdehyde dehydrogenase: ASJ30_09585, ASJ30_13275.
3. L-Aspartate 4-semialdehyde => L-2,4-Diaminobutanoate. L-Glutamate + L-Aspartate 4-semialdehyde <=> 2-Oxoglutarate + L-2,4-Diaminobutanoate (R06977, EC 2.6.1.76). Catalysed by diaminobutyrate-2-oxoglutarate transaminase: ASJ30_07460.
4. L-2,4-Diaminobutanoate => N(gamma)-Acetyldiaminobutyrate. L-2,4-Diaminobutanoate + Acetyl-CoA <=> N(gamma)-Acetyldiaminobutyrate + CoA (R06978, EC 2.3.1.178). Catalysed by L-2,4-diaminobutyric acid acetyltransferase: ASJ30_07465.
5. N(gamma)-Acetyldiaminobutyrate => Ectoine. N(gamma)-Acetyldiaminobutyrate <=> H2O + Ectoine (R06979, EC 4.2.1.108). Catalysed by L-ectoine synthase: ectC (ASJ30_07455).

## Isoleucine biosynthesis, pyruvate => 2-oxobutanoate (module M00535, partly present)
1. Pyruvate => (R)-2-Methylmalate. Reaction R07399. No gene is listed for this step.
2. (R)-2-Methylmalate => 2-Methylmaleate. (R)-2-Methylmalate <=> 2-Methylmaleate + H2O (R03896, EC 4.2.1.35). Catalysed by 3-isopropylmalate/(R)-2-methylmalate dehydratase large subunit: ASJ30_04775; 3-isopropylmalate/(R)-2-methylmalate dehydratase small subunit: ASJ30_04780.
3. 2-Methylmaleate => D-erythro-3-Methylmalate. 2-Methylmaleate + H2O <=> D-erythro-3-Methylmalate (R03898, EC 4.2.1.35). Catalysed by 3-isopropylmalate/(R)-2-methylmalate dehydratase large subunit: ASJ30_04775; 3-isopropylmalate/(R)-2-methylmalate dehydratase small subunit: ASJ30_04780.
4. D-erythro-3-Methylmalate => 2-Oxobutanoate. 2-Oxobutanoate + CO2 + NADH + H+ <=> D-erythro-3-Methylmalate + NAD+ (R00994, EC 1.1.1.85). Catalysed by 3-isopropylmalate dehydrogenase: ASJ30_04645.

## Further reactions
- 2-Oxoglutarate <=> L-Glutamate. L-Alanine + 2-Oxoglutarate <=> Pyruvate + L-Glutamate (R00258, EC 2.6.1.2). Catalysed by alanine-synthesizing transaminase: ASJ30_13710.
- 2-Oxoglutarate => Succinyl-CoA. 2 Reduced ferredoxin + Succinyl-CoA + CO2 + 2 H+ <=> 2 Oxidized ferredoxin + 2-Oxoglutarate + CoA (R01197, EC 1.2.7.11, 1.2.7.3). Catalysed by 2-oxoglutarate/2-oxoacid ferredoxin oxidoreductase subunit alpha: ASJ30_02410; 2-oxoglutarate/2-oxoacid ferredoxin oxidoreductase subunit beta: ASJ30_02405.
- 2-Oxoglutarate => Succinyl-CoA. 2-Oxoglutarate + CoA + NAD+ <=> Succinyl-CoA + CO2 + NADH + H+ (R08549, EC 1.2.1.105). Catalysed by dihydrolipoyl dehydrogenase: ASJ30_06425, ASJ30_10210; multifunctional 2-oxoglutarate metabolism enzyme: kgd (ASJ30_04120).
- 2-Oxoadipate => Glutaryl-CoA. 2-Oxoadipate + CoA + NAD+ <=> Glutaryl-CoA + CO2 + NADH + H+ (R01933, EC 1.2.1.-). Catalysed by dihydrolipoyl dehydrogenase: ASJ30_06425, ASJ30_10210.
- Pyruvate => Acetyl-CoA. Pyruvate + CoA + NAD+ <=> Acetyl-CoA + CO2 + NADH + H+ (R00209, EC 1.2.1.104). Catalysed by pyruvate dehydrogenase E1 component: ASJ30_09290; dihydrolipoyl dehydrogenase: ASJ30_06425, ASJ30_10210.
- Pyruvate => Acetyl-CoA. 2 Reduced ferredoxin + Acetyl-CoA + CO2 + 2 H+ <=> 2 Oxidized ferredoxin + Pyruvate + CoA (R01196, EC 1.2.7.11). Catalysed by 2-oxoglutarate/2-oxoacid ferredoxin oxidoreductase subunit alpha: ASJ30_02410; 2-oxoglutarate/2-oxoacid ferredoxin oxidoreductase subunit beta: ASJ30_02405.
- 3-Methyl-2-oxobutanoic acid => 2-Methylpropanoyl-CoA. 3-Methyl-2-oxobutanoic acid + CoA + NAD+ <=> 2-Methylpropanoyl-CoA + CO2 + NADH + H+ (R01210, EC 1.2.1.25). Catalysed by 2-oxoisovalerate dehydrogenase E1 component subunit alpha: ASJ30_14045; 2-oxoisovalerate dehydrogenase E1 component subunit beta: ASJ30_14040; dihydrolipoyl dehydrogenase: ASJ30_06425, ASJ30_10210; 2-oxoisovalerate dehydrogenase E2 component (dihydrolipoyl transacylase): ASJ30_14035.
- 2-Oxobutanoate <=> (S)-2-Aminobutanoate. (S)-2-Aminobutanoate + 2-Oxoglutarate <=> 2-Oxobutanoate + L-Glutamate (R10991, EC 2.6.1.42). Catalysed by branched-chain amino acid aminotransferase: ASJ30_04650, ASJ30_07075.
- (S)-3-Methyl-2-oxopentanoic acid => (S)-2-Methylbutanoyl-CoA. (S)-3-Methyl-2-oxopentanoic acid + CoA + NAD+ <=> (S)-2-Methylbutanoyl-CoA + CO2 + NADH + H+ (R03171, EC 1.2.1.25). Catalysed by 2-oxoisovalerate dehydrogenase E1 component subunit alpha: ASJ30_14045; 2-oxoisovalerate dehydrogenase E1 component subunit beta: ASJ30_14040; dihydrolipoyl dehydrogenase: ASJ30_06425, ASJ30_10210; 2-oxoisovalerate dehydrogenase E2 component (dihydrolipoyl transacylase): ASJ30_14035.
- alpha-Isopropylmalate => (2R,3S)-3-Isopropylmalate. (2R,3S)-3-Isopropylmalate <=> alpha-Isopropylmalate (R10170, EC 4.2.1.33). Catalysed by 3-isopropylmalate/(R)-2-methylmalate dehydratase large subunit: ASJ30_04775; 3-isopropylmalate/(R)-2-methylmalate dehydratase small subunit: ASJ30_04780.
- (2R,3S)-3-Isopropylmalate => 4-Methyl-2-oxopentanoate. (2R,3S)-3-Isopropylmalate + NAD+ <=> 4-Methyl-2-oxopentanoate + CO2 + NADH + H+ (R10052, EC 1.1.1.85). Catalysed by 3-isopropylmalate dehydrogenase: ASJ30_04645.
- 4-Methyl-2-oxopentanoate <=> L-Leucine. L-Leucine + 2-Oxoglutarate <=> 4-Methyl-2-oxopentanoate + L-Glutamate (R01090, EC 2.6.1.42). Catalysed by branched-chain amino acid aminotransferase: ASJ30_04650, ASJ30_07075.
- 4-Methyl-2-oxopentanoate => 3-Methylbutanoyl-CoA. 4-Methyl-2-oxopentanoate + CoA + NAD+ <=> 3-Methylbutanoyl-CoA + CO2 + NADH + H+ (R01651, EC 1.2.1.25). Catalysed by 2-oxoisovalerate dehydrogenase E1 component subunit alpha: ASJ30_14045; 2-oxoisovalerate dehydrogenase E1 component subunit beta: ASJ30_14040; dihydrolipoyl dehydrogenase: ASJ30_06425, ASJ30_10210; 2-oxoisovalerate dehydrogenase E2 component (dihydrolipoyl transacylase): ASJ30_14035.
- 2-(2'-Methylthio)ethylmalic acid <=> 3-(2'-Methylthio)ethylmalic acid (R08620, EC 4.2.1.170). Catalysed by 3-isopropylmalate/(R)-2-methylmalate dehydratase large subunit: ASJ30_04775.
- Links 2-Oxo-5-methylthiopentanoic acid and Homomethionine. 2-Oxo-5-methylthiopentanoic acid + L-Amino acid <=> Homomethionine + 2-Oxo acid (R08622, EC 2.6.1.-). Catalysed by branched-chain amino acid aminotransferase: ASJ30_04650, ASJ30_07075.
- 2-(3'-Methylthio)propylmalic acid <=> 3-(3'-Methylthio)propylmalic acid (R08624, EC 4.2.1.170). Catalysed by 3-isopropylmalate/(R)-2-methylmalate dehydratase large subunit: ASJ30_04775.
- Links 2-Oxo-6-methylthiohexanoic acid and Dihomomethionine. 2-Oxo-6-methylthiohexanoic acid + L-Amino acid <=> Dihomomethionine + 2-Oxo acid (R08626, EC 2.6.1.-). Catalysed by branched-chain amino acid aminotransferase: ASJ30_04650, ASJ30_07075.
- 2-(4'-Methylthio)butylmalic acid <=> 3-(4'-Methylthio)butylmalic acid (R08628, EC 4.2.1.170). Catalysed by 3-isopropylmalate/(R)-2-methylmalate dehydratase large subunit: ASJ30_04775.
- 2-(5'-Methylthio)pentylmalic acid <=> 3-(5'-Methylthio)pentylmalic acid (R08634, EC 4.2.1.170). Catalysed by 3-isopropylmalate/(R)-2-methylmalate dehydratase large subunit: ASJ30_04775.
- 2-(6'-Methylthio)hexylmalic acid <=> 3-(6'-Methylthio)hexylmalic acid (R08641, EC 4.2.1.170). Catalysed by 3-isopropylmalate/(R)-2-methylmalate dehydratase large subunit: ASJ30_04775.
- 2-(7'-Methylthio)heptylmalic acid <=> 3-(7'-Methylthio)heptylmalic acid (R08645, EC 4.2.1.170). Catalysed by 3-isopropylmalate/(R)-2-methylmalate dehydratase large subunit: ASJ30_04775.

## Modules complete in this genome
- Valine/isoleucine biosynthesis, pyruvate => valine / 2-oxobutanoate => isoleucine (M00019)
- Ornithine biosynthesis, glutamate => ornithine (M00028)
- Ectoine biosynthesis, aspartate => ectoine (M00033)
- Citrate cycle, first carbon oxidation, oxaloacetate => 2-oxoglutarate (M00010)
- Citrate cycle, second carbon oxidation, 2-oxoglutarate => oxaloacetate (M00011)
- Leucine biosynthesis, 2-oxoisovalerate => 2-oxoisocaproate (M00432)
